Pyrimidine synthesis in Escherichia coli KTE86
Subsystem of AGORA2 Escherichia coli KTE86, a genome-scale metabolic model of Escherichia coli KTE86, version 2.01. It holds 23 reactions and 21 genes.

reaction | equation | compartment | EC | gene rule | PMID
CBPS: Carbamoyl-Phosphate Synthase (Glutamine-Hydrolysing) | 2 ATP + L-glutamine + H2O + Bicarbonate → 2 ADP + Carbamoyl phosphate + L-glutamate + 2 H+ + phosphate | cytosol | 6.3.5.5 | 1182691.3.187_4.peg or 1182691.3.188_1.peg | -
ASPCT: aspartate carbamoyltransferase | L-aspartate + Carbamoyl phosphate → N-Carbamoyl-L-aspartate + H+ + phosphate | cytosol | 2.1.3.2 | 1182691.3.4894_5.peg | -
DHORTS: Dihydroorotase | (S)-dihydroorotate + H2O ⇌ N-Carbamoyl-L-aspartate + H+ | cytosol | 3.5.2.3 | 1182691.3.1372_6.peg | -
CTPS2: CTP Synthase (Glutamine) | ATP + L-glutamine + H2O + UTP → ADP + CTP + L-glutamate + 2 H+ + phosphate | cytosol | 6.3.4.2 | 1182691.3.3175_19.peg | -
DHORD2: dihydoorotic acid dehydrogenase (quinone8) | (S)-dihydroorotate + Ubiquinone-8 → Orotate + Ubiquinol-8 | cytosol | 1.3.5.2 | 1182691.3.1142_7.peg | -
OROTPT: Orotidine-5-phosphate pyrophosphate phosphoribosyltransferase | Orotate + 5-Phospho-alpha-D-ribose 1-diphosphate → Orotidine 5-phosphate + Diphosphate | cytosol | 2.4.2.10 | 1182691.3.4238_13.peg | -
OMPDC: Orotidine-5-Phosphate Decarboxylase | H+ + Orotidine 5-phosphate → CO2 + UMP | cytosol | 4.1.1.23 | 1182691.3.1648_14.peg | -
DHORD5: dihydroorotic acid (menaquinone-8) | (S)-dihydroorotate + Menaquinone 8 → Menaquinol 8 + Orotate | cytosol | 1.3.5.2 | 1182691.3.1142_7.peg | -
URIK1: Uridine Kinase (ATP:Uridine) | ATP + Uridine → ADP + H+ + UMP | cytosol | 2.7.1.213, 2.7.1.48 | A1W5_RS10020 or WP_001295424.1 or (WP_001350149.1 or A1W5_RS06555) | -
URIK10: cytidine kinase (dCTP:Cytidine) | Cytidine + dCTP → CMP + dCDP + H+ | cytosol | 2.7.1.48 | A1W5_RS10020 or (WP_001350149.1 or A1W5_RS06555) | -
URIK11: cytidine kinase (dUTP:Cytidine) | Cytidine + dUTP → CMP + dUDP + H+ | cytosol | 2.7.1.48 | A1W5_RS10020 or (A1W5_RS06555 or WP_001350149.1) | -
URIK12: cytidine kinase (dATP:Cytidine) | Cytidine + dATP → CMP + dADP + H+ | cytosol | 2.7.1.48 | A1W5_RS10020 or (A1W5_RS06555 or WP_001350149.1) | -
URIK13: cytidine kinase (dGTP:Cytidine) | Cytidine + dGTP → CMP + dGDP + H+ | cytosol | 2.7.1.48 | A1W5_RS10020 or (A1W5_RS06555 or WP_001350149.1) | -
URIK14: cytidine kinase (dTTP:Cytidine) | Cytidine + dTTP → CMP + dTDP + H+ | cytosol | 2.7.1.48 | A1W5_RS10020 or (A1W5_RS06555 or WP_001350149.1) | -
URIK2: uridine kinase (GTP:Uridine) | GTP + Uridine → GDP + H+ + UMP | cytosol | 2.7.1.48 | A1W5_RS10020 or WP_001295424.1 or (WP_001350149.1 or A1W5_RS06555) | -
URIK3: uridine kinase (ITP:Uridine) | ITP(3-) + Uridine → H+ + IDP(3-) + UMP | cytosol | 2.7.1.48 | A1W5_RS10020 or WP_001295424.1 or (WP_001350149.1 or A1W5_RS06555) | -
URIK4: uridine kinase (UTP:Uridine) | Uridine + UTP → H+ + UDP + UMP | cytosol | 2.7.1.48 | A1W5_RS10020 or (A1W5_RS06555 or WP_001350149.1) | -
URIK5: uridine kinase (dCTP:Uridine) | dCTP + Uridine → dCDP + H+ + UMP | cytosol | 2.7.1.48 | A1W5_RS10020 or (A1W5_RS06555 or WP_001350149.1) | -
URIK6: uridine kinase (dUTP:Uridine) | dUTP + Uridine → dUDP + H+ + UMP | cytosol | 2.7.1.48 | A1W5_RS10020 or (A1W5_RS06555 or WP_001350149.1) | -
URIK7: uridine kinase (dATP:Uridine) | dATP + Uridine → dADP + H+ + UMP | cytosol | 2.7.1.48 | A1W5_RS10020 or (WP_001350149.1 or A1W5_RS06555) | -
URIK8: uridine kinase (dGTP:Uridine) | dGTP + Uridine → dGDP + H+ + UMP | cytosol | 2.7.1.48 | A1W5_RS10020 or (A1W5_RS06555 or WP_001350149.1) | -
URIK9: uridine kinase (dTTP:Uridine) | dTTP + Uridine → dTDP + H+ + UMP | cytosol | 2.7.1.48 | A1W5_RS10020 or (WP_001350149.1 or A1W5_RS06555) | -
YUMPS: yUMP synthetase | alpha-D-Ribose 5-phosphate + uracil ⇌ H2O + Pseudouridine 5-phosphate | cytosol | 4.2.1.70 | (A1W5_RS08820 and A1W5_RS04095) or (A1W5_RS15045 and A1W5_RS22405 and A1W5_RS09475 and A1W5_RS13950 and (WP_000079112.1 or A1W5_RS07605) and A1W5_RS14800) | -